One subsystem of Lactobacillus pantheris DSM 15945 = JCM 12539 = NBRC 106106 (Tjmoutinho/Lactobacillus), a genome-scale metabolic model of Lacticaseibacillus pantheris DSM 15945 = JCM 12539 = NBRC 106106: 10 reactions and 9 genes.
The model file names no subsystems; reactions are grouped by the subsystem or pathway that their identifiers have in BiGG, VMH, KEGG or MetaCyc, so a group may be only a fragment of its pathway.

1. ATP:4-(Cytidine 5'-diphospho)-2-C-methyl-D-erythritol 2-phosphotransferase, EC 2.7.1.148
   ATP + 4--cytidine5-diphospho-2-C-methyl-D-erythritol ⇌ ADP + H+ + 2-phospho-4--cytidine5-diphospho-2-C-methyl-D-erythritol  (cytosol)
   Genes: 1423783_._5_._peg_._1531

2. ATP:(R)-mevalonate 5-phosphotransferase, EC 2.7.1.36
   ATP + Mevalonic acid ⇌ ADP + H+ + 5-phosphomevalonate  (cytosol)
   Genes: 1423783_._5_._peg_._370 or 1423783_._5_._peg_._1996

3. ATP:(R)-5-phosphomevalonate phosphotransferase, EC 2.7.4.2
   ATP + H+ + 5-phosphomevalonate ⇌ ADP + 5-diphosphomevalonate  (cytosol)
   Genes: 1423783_._5_._peg_._2411

4. ATP:(R)-5-diphosphomevalonate carboxy-lyase (adding ATP; isopentenyl-diphosphate-forming), EC 4.1.1.33
   ATP + 5-diphosphomevalonate → ADP + Phosphate + CO2 + Isopentenyldiphosphate  (cytosol)
   Genes: 1423783_._5_._peg_._371

5. Isopentenyl-diphosphate delta3-delta2-isomerase, EC 5.3.3.2
   Isopentenyldiphosphate ⇌ DMAPP  (cytosol)
   Genes: 1423783_._5_._peg_._372

6. Dimethylallyl-diphosphate:isopentenyl-diphosphate, EC 2.5.1.1
   Isopentenyldiphosphate + DMAPP → PPi + H+ + Geranyldiphosphate  (cytosol)
   Genes: 1423783_._5_._peg_._986

7. Geranyl-diphosphate:isopentenyl-diphosphate geranyltrans-transferase, EC 2.5.1.10
   Isopentenyldiphosphate + Geranyldiphosphate → PPi + H+ + Farnesyldiphosphate  (cytosol)
   Genes: 1423783_._5_._peg_._986 or 1423783_._5_._peg_._986

8. Undecaprenyl diphosphate synthase, EC 2.5.1.31
   8 Isopentenyldiphosphate + Farnesyldiphosphate ⇌ 8 PPi + 8 H+ + Bactoprenyl diphosphate  (cytosol)
   Genes: 1423783_._5_._peg_._2032

9. (2E,6E)-farnesyl-diphosphate:isopentenyl-diphosphate farnesyltranstransferase (adding 3 isopentenyl units), EC 2.5.1.83
   3 Isopentenyldiphosphate + Farnesyldiphosphate → 3 PPi + 3 H+ + all-trans-Hexaprenyl diphosphate  (cytosol)

10. (R)-Mevalonate:NAD+ oxidoreductase (CoA-acetylating), EC 1.1.1.88
   2 NAD + CoA + Mevalonic acid ⇌ 2 NADH + 2 H+ + HMG-CoA  (cytosol)
   Genes: 1423783_._5_._peg_._1778

Genes: 1423783_._5_._peg_._372, 1423783_._5_._peg_._1531, 1423783_._5_._peg_._371, 1423783_._5_._peg_._370, 1423783_._5_._peg_._1996, 1423783_._5_._peg_._1778, 1423783_._5_._peg_._986, 1423783_._5_._peg_._2411, 1423783_._5_._peg_._2032

Subsystem: Terpenoid backbone biosynthesis